Citric acid cycle in Campylobacter coli 1961
Subsystem of AGORA2 Campylobacter coli 1961, a genome-scale metabolic model of Campylobacter coli 1961, version 2.01. It holds 19 reactions and 21 genes.

1. succinate dehyrdogenase, EC 1.3.99.1
   Flavin adenine dinucleotide reduced + Ubiquinone-8 ⇌ Flavin adenine dinucleotide oxidized + Ubiquinol-8  (cytosol)
   Genes: CCO67_RS06400 and CCO67_RS06395

2. aconitase (half-reaction A, Citrate hydro-lyase), EC 4.2.1.3
   Citrate ⇌ cis-Aconitate + Water  (cytosol)
   Genes: CCO67_RS03285

3. aconitase (half-reaction B, Isocitrate hydro-lyase), EC 4.2.1.3
   cis-Aconitate + Water ⇌ Isocitrate  (cytosol)
   Genes: CCO67_RS03285

4. Isocitrate Dehydrogenase (NADP), EC 1.1.1.42
   Isocitrate + Nicotinamide adenine dinucleotide phosphate → 2-Oxoglutarate + Carbon dioxide + Nicotinamide adenine dinucleotide phosphate - reduced  (cytosol)
   Genes: 887298.3.367_10.peg or 887298.3.367_10.peg

5. 2-oxoglutarate synthase (rev), EC 1.2.7.3
   Carbon dioxide + Reduced ferredoxin + Succinyl-CoA ⇌ 2-Oxoglutarate + Coenzyme A + Oxidized ferredoxin + proton  (cytosol)
   Genes: 887298.3.371_16.peg or 887298.3.372_14.peg or 887298.3.373_15.peg or 887298.3.374_17.peg

6. Citrate Lyase, EC 4.1.3.6
   Citrate → Acetate + Oxaloacetate  (cytosol)
   Genes: CCO67_RS02440

7. citrate synthase, EC 2.3.3.1, 2.3.3.16, 2.3.3.3
   Acetyl-CoA + Water + Oxaloacetate → Citrate + Coenzyme A + proton  (cytosol)

8. Oxaloacetate synthase, reversible, EC 2.3.3.1, 2.3.3.3, 4.1.3.7
   Citrate + Coenzyme A + proton ⇌ Acetyl-CoA + Water + Oxaloacetate  (cytosol)
   Genes: 887298.3.1535.peg

9. Malate Dehydrogenase, EC 1.1.1.299, 1.1.1.37
   L-malate + Nicotinamide adenine dinucleotide ⇌ proton + Nicotinamide adenine dinucleotide - reduced + Oxaloacetate  (cytosol)
   Genes: 887298.3.368_38.peg

10. ITP oxaloacetate carboxy lyase adding ITP phosphoenolpyruvate forming, irreversible
   ITP(3-) + Oxaloacetate → Carbon dioxide + IDP(3-) + Phosphoenolpyruvate  (cytosol)
   Genes: CCO67_RS00695

11. phosphoenolpyruvate carboxykinase, EC 4.1.1.49
   ATP + Oxaloacetate → ADP + Carbon dioxide + Phosphoenolpyruvate  (cytosol)
   Genes: 887298.3.744_20.peg

12. fumarate reductase, EC 1.3.99.1
   Fumarate + Ubiquinol-8 → Ubiquinone-8 + Succinate  (cytosol)

13. succinate dehydrogenase, EC 1.3.5.2
   Flavin adenine dinucleotide oxidized + Succinate ⇌ Flavin adenine dinucleotide reduced + Fumarate  (cytosol)
   Genes: (CCO67_RS06395 and unknown gene and CCO67_RS06400) or FOC43_RS05420

14. Fumarase, EC 4.2.1.2
   Fumarate + Water ⇌ L-malate  (cytosol)
   Genes: 887298.3.1033_36.peg or 887298.3.973_36.peg

15. (S)-Malate:FAD oxidoreductase, irreversible
   Flavin adenine dinucleotide oxidized + L-malate → Flavin adenine dinucleotide reduced + Oxaloacetate  (cytosol)
   Genes: CCO67_RS06315 or WP_002809831.1

16. Malate dehydrogenase (ubiquinone 8 as acceptor), EC 1.1.5.4
   L-malate + Ubiquinone-8 → Oxaloacetate + Ubiquinol-8  (cytosol)
   Genes: 887298.3.531_40.peg

17. Malate dehydrogenase (menaquinone 8 as acceptor), EC 1.1.5.4
   L-malate + Menaquinone 8 → Menaquinol 8 + Oxaloacetate  (cytosol)
   Genes: 887298.3.531_40.peg

18. succinate dehydrogenase (irreversible), EC 1.3.5.2
   Ubiquinone-8 + Succinate → Fumarate + Ubiquinol-8  (cytosol)

19. succinyl-CoA synthetase (ADP-forming), EC 6.2.1.5
   ATP + Coenzyme A + Succinate ⇌ ADP + hydrogenphosphate + Succinyl-CoA  (cytosol)
   Genes: 887298.3.369_21.peg or 887298.3.370_20.peg

Genes: CCO67_RS03285, CCO67_RS02440, 887298.3.1033_36.peg, 887298.3.973_36.peg, 887298.3.367_10.peg, CCO67_RS06315, WP_002809831.1, 887298.3.368_38.peg, 887298.3.531_40.peg, CCO67_RS00695, 887298.3.1535.peg, 887298.3.371_16.peg, 887298.3.372_14.peg, 887298.3.373_15.peg, 887298.3.374_17.peg, 887298.3.744_20.peg, CCO67_RS06395, CCO67_RS06400, FOC43_RS05420, 887298.3.369_21.peg, 887298.3.370_20.peg